1319.3 (emmamglass/PATHGENN): D-Glutamine and D-glutamate metabolism
Organism: Streptococcus sp. 'group B'
3 reactions and 4 genes.
The model file names no subsystems; reactions are grouped by the subsystem or pathway that their identifiers have in BiGG, VMH, KEGG or MetaCyc, so a group may be only a fragment of its pathway.
The model names genes by KEGG entries, such as sak:SAK_1630. These are probably homologs, not this organism's own genes.

- UDP-MurNAc + ATP + L-Alanine -> UDP-N-acetylmuramoyl-L-alanine + ADP + Phosphate + H+ in the cytosol. UDP-N-acetylmuramate:L-alanine ligase (ADP-forming) (EC 6.3.2.8), encoded by sak:SAK_1630 or metz:METMT2_0819.
- UDP-N-acetylmuramoyl-L-alanine + ATP + D-Glutamate -> UDP-N-acetylmuramoyl-L-alanyl-D-glutamate + ADP + Phosphate + H+ in the cytosol. UDP-N-acetylmuramoyl-L-alanine:D-glutamate ligase(ADP-forming) (EC 6.3.2.9), encoded by sagt:GBSCOH1_0459.
- L-Glutamate <-> D-Glutamate in the cytosol. Glutamate Racemase (EC 5.1.1.3), encoded by sag:SAG1600.